One subsystem of AGORA2 Streptococcus pneumoniae PNI0002, a genome-scale metabolic model of Streptococcus pneumoniae PNI0002, version 2.01: 12 reactions and 9 genes.

- L-aspartate + ATP → 4-Phospho-L-aspartate + ADP in the cytosol. aspartate kinase, irreversible, encoded by 1159087.3.1289.peg.
- L-Aspartate 4-semialdehyde + NADP+ + phosphate ⇌ 4-Phospho-L-aspartate + H+ + NADPH in the cytosol. aspartate-semialdehyde dehydrogenase (EC 1.2.1.11), encoded by 1159087.3.1389_2.peg. MetaNetX MNXR832.
- Choline sulfate + H2O → Choline + H+ + sulfate in the cytosol. Choline sulfate sulfohydrolase (EC 3.1.6.6), encoded by PNI0002_RS09000. MetaNetX MNXR1156.
- L-homoserine + NAD+ ⇌ L-Aspartate 4-semialdehyde + H+ + NADH in the cytosol. homoserine dehydrogenase (NADH) (EC 1.1.1.3), encoded by 1159087.3.450.peg. MetaNetX MNXR3044.
- L-homoserine + NADP+ ⇌ L-Aspartate 4-semialdehyde + H+ + NADPH in the cytosol. homoserine dehydrogenase (NADPH) (EC 1.1.1.3), encoded by 1159087.3.450.peg. MetaNetX MNXR3045.
- ATP + L-homoserine → ADP + H+ + O-phosphonato-L-homoserine(2-) in the cytosol. homoserine kinase (EC 2.7.1.39), encoded by 1159087.3.451_6.peg. Rhea 13988; KEGG R01771; MetaNetX MNXR100737.
- H2O + O-phosphonato-L-homoserine(2-) → phosphate + L-threonine in the cytosol. Threonine Synthase (EC 4.2.3.1), encoded by 1159087.3.1993.peg. KEGG R01466; MetaNetX MNXR104846.
- L-threonine → 2-Oxobutanoate + Ammonium in the cytosol. L-Threonine Deaminase (EC 4.3.1.19), encoded by 1159087.3.1323_1.peg. KEGG R00996; MetaNetX MNXR104714.
- 3-Phospho-D-glycerate + NAD+ ⇌ 3-phosphonatooxypyruvate(3-) + H+ + NADH in the cytosol. 3-Phospho-D-glycerateNAD+ 2-oxidoreductase (EC 1.1.1.95), no gene assigned. MetaNetX MNXR4184.
- 3-phosphonatooxypyruvate(3-) + L-glutamate → 2-Oxoglutarate + O-Phospho-L-serine in the cytosol. Phosphoserine Transaminase (EC 2.6.1.52), no gene assigned. Rhea 14332; KEGG R04173; MetaNetX MNXR103225.
- H2O + O-Phospho-L-serine → phosphate + L-serine in the cytosol. Phosphoserine Phosphatase (L-Serine) (EC 3.1.3.3), encoded by 1159087.3.1500_4.peg. Rhea 21211; KEGG R00582; MetaNetX MNXR103260.
- L-serine + 5,6,7,8-Tetrahydrofolate ⇌ Glycine + H2O + 5,10-Methylenetetrahydrofolate in the cytosol. Glycine Hydroxymethyltransferase, Reversible (EC 2.1.2.1), encoded by 1159087.3.1399.peg. Rhea 15484; KEGG R00945; MetaNetX MNXR100142.

Genes: 1159087.3.1389_2.peg, 1159087.3.1289.peg, PNI0002_RS09000, 1159087.3.1399.peg, 1159087.3.450.peg, 1159087.3.451_6.peg, 1159087.3.1500_4.peg, 1159087.3.1323_1.peg, 1159087.3.1993.peg

Subsystem: Glycine, serine, alanine, and threonine metabolism